Methanosarcina barkeri str. fusaro SEED model (ModelSEED/ProjectNotebooks): genome-scale metabolic model of Methanosarcina barkeri str. Fusaro
File iAF692.xml in the GitHub repository ModelSEED/ProjectNotebooks.

The model has 688 reactions, 701 metabolites and 664 genes. Metabolites by compartment: cytosol 560, extracellular 141.
The model file names no subsystems; reactions are grouped by the subsystem or pathway that their identifiers have in BiGG, VMH, KEGG or MetaCyc, so a group may be only a fragment of its pathway.

Subsystems (reactions, genes):
- Reactions with no subsystem: 168, 173
- Transport: 82, 123
- Exchange and demand reactions: 71, 0
- Purine metabolism: 37, 31
- Pyrimidine metabolism: 37, 30
- Porphyrin and chlorophyll metabolism: 23, 25
- Aminoacyl-tRNA biosynthesis: 18, 27
- Alanine, aspartate and glutamate metabolism: 14, 19
- Arginine and proline metabolism: 14, 14
- Phenylalanine, tyrosine and tryptophan biosynthesis: 14, 15
- Glycolysis / Gluconeogenesis: 12, 16
- Methane metabolism: 11, 21
- Glycine, serine and threonine metabolism: 11, 15
- Pantothenate and CoA biosynthesis: 10, 13
- Cysteine and methionine metabolism: 10, 11
- Histidine metabolism: 9, 10
- Riboflavin metabolism: 8, 6
- Folate biosynthesis: 8, 8
- Nicotinate and nicotinamide metabolism: 8, 9
- Valine, leucine and isoleucine biosynthesis: 7, 15
- Terpenoid backbone biosynthesis: 7, 7
- Amino sugar and nucleotide sugar metabolism: 7, 7
- One carbon pool by folate: 6, 3
- Thiamine metabolism: 6, 5
- Pentose phosphate pathway: 6, 3
- Pyruvate metabolism: 5, 7
- Citrate cycle (TCA cycle): 5, 7
- Fructose and mannose metabolism: 5, 9
- Streptomycin biosynthesis: 5, 7
- Biotin metabolism: 4, 1
- Glyoxylate and dicarboxylate metabolism: 4, 5
- Propanoate metabolism: 3, 5
- Lysine biosynthesis: 3, 4
- Glutathione metabolism: 3, 3
- Nitrogen metabolism: 3, 3
- Valine, leucine and isoleucine degradation: 3, 1
- Taurine and hypotaurine metabolism: 2, 2
- beta-Alanine metabolism: 2, 3
- coenzyme M biosynthesis I: 2, 0
- Galactose metabolism: 2, 4
- Pentose and glucuronate interconversions: 2, 4
- Phenylalanine metabolism: 2, 4
- Carbon fixation in photosynthetic organisms: 2, 1
- cyclic 2,3-bisphosphoglycerate biosynthesis: 1, 0
- Fatty Acid Degradation: 1, 1
- beta-alanine biosynthesis II: 1, 1
- nylon-6 oligomer degradation: 1, 1
- Chloroalkane and chloroalkene degradation: 1, 2
- aminopropanol phosphate biosynthesis II: 1, 1
- ATP biosynthesis: 1, 13
- Atrazine degradation: 1, 1
- Benzoate degradation: 1, 2
- L-lysine biosynthesis I: 1, 1
- Glycerophospholipid metabolism: 1, 1
- glycolysis V (Pyrococcus): 1, 1
- glycerol degradation I: 1, 1
- Synthesis and degradation of ketone bodies: 1, 1
- Tropane, piperidine and pyridine alkaloid biosynthesis: 1, 1
- superpathway of branched chain amino acid biosynthesis: 1, 1
- Lysine degradation: 1, 1
- Inositol phosphate metabolism: 1, 1
- molybdenum cofactor biosynthesis: 1, 9
- Tyrosine metabolism: 1, 1
- Sulfur metabolism: 1, 2
- (aminomethyl)phosphonate degradation: 1, 4
- pyruvate fermentation to ethanol II: 1, 1
- nucleoside and nucleotide degradation (archaea): 1, 1
- superoxide radicals degradation: 1, 2
- Tryptophan metabolism: 1, 3
- Ubiquinone and other terpenoid-quinone biosynthesis: 1, 3